Pathway: Pyrimidine metabolism - Rhodopseudomonas palustris BisA53
KEGG pathway rpe00240
Organism: Rhodopseudomonas palustris BisA53 (Prokaryotes > Bacteria > Alphaproteobacteria > Rhodopseudomonas)
The steps and any description are KEGG's general ones. This genome's genes are matched to them by orthology.
Class: Metabolism > Nucleotide metabolism

Pyrimidine deoxyribonucleotide biosynthesis, UDP => dTTP (module M00938, complete in this genome)
(1) UDP => dUDP. dUDP + Thioredoxin disulfide + H2O <=> Thioredoxin + UDP (R02018, EC 1.17.4.1). Catalysed by ribonucleoside-diphosphate reductase alpha chain: RPE_2501; ribonucleoside-diphosphate reductase beta chain: RPE_3177.
(2) dUDP <=> dUTP. ATP + dUDP <=> ADP + dUTP (R02331, EC 2.7.4.6). Catalysed by nucleoside-diphosphate kinase: RPE_3287.
(3) dUTP => dUMP. dUTP + H2O <=> dUMP + Diphosphate (R02100, EC 3.6.1.23). Catalysed by dUTP diphosphatase: RPE_0466.
(4) dUMP => dTMP. dUMP + 5,10-Methylenetetrahydrofolate <=> Dihydrofolate + dTMP (R02101, EC 2.1.1.45). Catalysed by thymidylate synthase: RPE_2149, RPE_2150.
(5) dTMP => dTDP. ATP + dTMP <=> ADP + dTDP (R02094, EC 2.7.4.9). Catalysed by dTMP kinase: RPE_2865.
(6) dTDP <=> dTTP. ATP + dTDP <=> ADP + dTTP (R02093, EC 2.7.4.6). Catalysed by nucleoside-diphosphate kinase: RPE_3287.

Pyrimidine ribonucleotide biosynthesis, UMP => UDP/UTP,CDP/CTP (module M00052, complete in this genome)
(1) UMP <=> UDP. ATP + UMP <=> ADP + UDP (R00158, EC 2.7.4.22). Catalysed by uridylate kinase: RPE_2555.
(2) UDP <=> UTP. ATP + UDP <=> ADP + UTP (R00156, EC 2.7.4.6). Catalysed by nucleoside-diphosphate kinase: RPE_3287.
(3) UTP => CTP. ATP + UTP + Ammonia <=> ADP + Orthophosphate + CTP (R00571, EC 6.3.4.2). Catalysed by CTP synthase: RPE_2595. Alternatively: ATP + UTP + L-Glutamine + H2O <=> ADP + Orthophosphate + CTP + L-Glutamate (R00573, EC 6.3.4.2). Catalysed by CTP synthase: RPE_2595.
(4) CTP <=> CDP. ATP + CDP <=> ADP + CTP (R00570, EC 2.7.4.6). Catalysed by nucleoside-diphosphate kinase: RPE_3287.

Deoxyribonucleotide biosynthesis, ADP/GDP/CDP/UDP => dATP/dGTP/dCTP/dUTP (module M00053, complete in this genome)
(1) ADP => dADP. dADP + Thioredoxin disulfide + H2O <=> Thioredoxin + ADP (R02017, EC 1.17.4.1). Catalysed by ribonucleoside-diphosphate reductase alpha chain: RPE_2501; ribonucleoside-diphosphate reductase beta chain: RPE_3177.
(2) dADP => dATP. ATP + dADP <=> ADP + dATP (R01137, EC 2.7.4.6). Catalysed by nucleoside-diphosphate kinase: RPE_3287.
(3) New starting compound: GDP => dGDP. dGDP + Thioredoxin disulfide + H2O <=> GDP + Thioredoxin (R02019, EC 1.17.4.1). Catalysed by ribonucleoside-diphosphate reductase alpha chain: RPE_2501; ribonucleoside-diphosphate reductase beta chain: RPE_3177.
(4) dGDP => dGTP. ATP + dGDP <=> ADP + dGTP (R01857, EC 2.7.4.6). Catalysed by nucleoside-diphosphate kinase: RPE_3287.
(5) New starting compound: CDP => dCDP. dCDP + Thioredoxin disulfide + H2O <=> Thioredoxin + CDP (R02024, EC 1.17.4.1). Catalysed by ribonucleoside-diphosphate reductase alpha chain: RPE_2501; ribonucleoside-diphosphate reductase beta chain: RPE_3177.
(6) dCDP <=> dCTP. ATP + dCDP <=> ADP + dCTP (R02326, EC 2.7.4.6). Catalysed by nucleoside-diphosphate kinase: RPE_3287.
(7) New starting compound: UDP => dUDP. Reaction R02018 (RPE_2501, RPE_3177), as in step 1 of module M00938.
(8) dUDP <=> dUTP. Reaction R02331 (RPE_3287), as in step 2 of module M00938.

De novo pyrimidine biosynthesis, glutamine (+ PRPP) => UMP (module M00051, partly present)
(1) L-Glutamine => Carbamoyl phosphate. 2 ATP + L-Glutamine + HCO3- + H2O <=> 2 ADP + Orthophosphate + L-Glutamate + Carbamoyl phosphate (R00575, EC 6.3.5.5). Catalysed by carbamoyl-phosphate synthase large subunit: RPE_3960; carbamoyl-phosphate synthase small subunit: RPE_0979.
(2) Carbamoyl phosphate => N-Carbamoyl-L-aspartate. Carbamoyl phosphate + L-Aspartate <=> Orthophosphate + N-Carbamoyl-L-aspartate (R01397, EC 2.1.3.2). Catalysed by aspartate carbamoyltransferase catalytic subunit: RPE_3373.
(3) N-Carbamoyl-L-aspartate <=> (S)-Dihydroorotate. (S)-Dihydroorotate + H2O <=> N-Carbamoyl-L-aspartate (R01993, EC 3.5.2.3). Catalysed by dihydroorotase: RPE_3374, RPE_4389.
(4) (S)-Dihydroorotate <=> Orotate. (S)-Dihydroorotate + Quinone <=> Orotate + Hydroquinone (R01868, EC 1.3.5.2). Catalysed by dihydroorotate dehydrogenase: RPE_0721.
(5) Orotate + 5-Phospho-alpha-D-ribose 1-diphosphate <=> Orotidine 5'-phosphate. Orotidine 5'-phosphate + Diphosphate <=> Orotate + 5-Phospho-alpha-D-ribose 1-diphosphate (R01870, EC 2.4.2.10). Catalysed by orotate phosphoribosyltransferase: RPE_4822.
(6) Orotidine 5'-phosphate => UMP. Orotidine 5'-phosphate <=> UMP + CO2 (R00965, EC 4.1.1.23). Catalysed by orotidine-5'-phosphate decarboxylase: RPE_0345.

Further reactions
UMP => Uridine. UMP + H2O <=> Uridine + Orthophosphate (R00963, EC 3.1.3.5). Catalysed by 5'-nucleotidase: RPE_1070; 5'/3'-nucleotidase: RPE_2703.
dUMP => dUDP. ATP + dUMP <=> ADP + dUDP (R02098, EC 2.7.4.9). Catalysed by dTMP kinase: RPE_2865.
dUMP => Deoxyuridine. dUMP + H2O <=> Deoxyuridine + Orthophosphate (R02102, EC 3.1.3.5, 3.1.3.89). Catalysed by 5'-nucleotidase: RPE_1070; 5'/3'-nucleotidase: RPE_2703; 5'-nucleotidase: RPE_4393.
Deoxyuridine <=> Uracil. Deoxyuridine + Orthophosphate <=> Uracil + 2-Deoxy-D-ribose 1-phosphate (R02484, EC 2.4.2.4). Catalysed by thymidine phosphorylase: RPE_4149.
dTMP => Thymidine. dTMP + H2O <=> Thymidine + Orthophosphate (R01569, EC 3.1.3.5, 3.1.3.89). Catalysed by 5'-nucleotidase: RPE_1070; 5'/3'-nucleotidase: RPE_2703; 5'-nucleotidase: RPE_4393.
Thymidine <=> Thymine + 2-Deoxy-D-ribose 1-phosphate. Thymidine + Orthophosphate <=> Thymine + 2-Deoxy-D-ribose 1-phosphate (R01570, EC 2.4.2.4). Catalysed by thymidine phosphorylase: RPE_4149.
dTTP => dTMP. dTTP + H2O <=> dTMP + Diphosphate (R11323, EC 3.6.1.9, 3.6.1.-). Catalysed by nucleoside triphosphate diphosphatase: RPE_2885; nucleoside triphosphate pyrophosphatase: RPE_0379, RPE_4480.
UTP => UMP. UTP + H2O <=> UMP + Diphosphate (R00662, EC 3.6.1.9, 3.6.1.-). Catalysed by nucleoside triphosphate diphosphatase: RPE_2885; nucleoside triphosphate pyrophosphatase: RPE_0379, RPE_4480.
UTP => dUTP. UTP + Formate <=> dUTP + CO2 + H2O (R11635, EC 1.1.98.6). Catalysed by ribonucleoside-triphosphate reductase (formate): RPE_3176.
CTP => CMP. CTP + H2O <=> CMP + Diphosphate (R00515, EC 3.6.1.9, 3.6.1.-). Catalysed by nucleoside triphosphate diphosphatase: RPE_2885; nucleoside triphosphate pyrophosphatase: RPE_0379, RPE_4480.
CMP => Cytidine. CMP + H2O <=> Cytidine + Orthophosphate (R00511, EC 3.1.3.5). Catalysed by 5'-nucleotidase: RPE_1070; 5'/3'-nucleotidase: RPE_2703.
CMP <=> CDP. ATP + CMP <=> ADP + CDP (R00512, EC 2.7.4.25). Catalysed by CMP/dCMP kinase: RPE_0446.
dCMP => Deoxycytidine. dCMP + H2O <=> Deoxycytidine + Orthophosphate (R01664, EC 3.1.3.5, 3.1.3.89). Catalysed by 5'-nucleotidase: RPE_1070; 5'/3'-nucleotidase: RPE_2703; 5'-nucleotidase: RPE_4393.
dCMP <=> dCDP. ATP + dCMP <=> ADP + dCDP (R01665, EC 2.7.4.25). Catalysed by CMP/dCMP kinase: RPE_0446.
2'-Deoxy-5-hydroxymethylcytidine-5'-diphosphate => 2'-Deoxy-5-hydroxymethylcytidine-5'-triphosphate. 2'-Deoxy-5-hydroxymethylcytidine-5'-diphosphate + ATP <=> 2'-Deoxy-5-hydroxymethylcytidine-5'-triphosphate + ADP (R00139, EC 2.7.4.6). Catalysed by nucleoside-diphosphate kinase: RPE_3287.
Deoxycytidine => Deoxyuridine. Deoxycytidine + H2O <=> Deoxyuridine + Ammonia (R02485, EC 3.5.4.5). Catalysed by cytidine deaminase: RPE_4768.
dCTP => dUTP. dCTP + H2O <=> dUTP + Ammonia (R02325, EC 3.5.4.13). Catalysed by dCTP deaminase: RPE_4876.
Cytidine => Uridine. Cytidine + H2O <=> Uridine + Ammonia (R01878, EC 3.5.4.5). Catalysed by cytidine deaminase: RPE_4768.
CTP => dCTP. CTP + Formate <=> dCTP + CO2 + H2O (R11636, EC 1.1.98.6). Catalysed by ribonucleoside-triphosphate reductase (formate): RPE_3176.
2',3'-Cyclic UMP => 3'-UMP. 2',3'-Cyclic UMP + H2O <=> 3'-UMP (R03538, EC 3.1.4.16). Catalysed by 2',3'-cyclic-nucleotide 2'-phosphodiesterase: RPE_4774.
3'-UMP => Uridine. 3'-UMP + H2O <=> Uridine + Orthophosphate (R01877, EC 3.1.3.6). Catalysed by 5'/3'-nucleotidase: RPE_2703.
2',3'-Cyclic CMP => 3'-CMP. 2',3'-Cyclic CMP + H2O <=> 3'-CMP (R03929, EC 3.1.4.16). Catalysed by 2',3'-cyclic-nucleotide 2'-phosphodiesterase: RPE_4774.
3'-CMP => Cytidine. 3'-CMP + H2O <=> Cytidine + Orthophosphate (R02370, EC 3.1.3.6). Catalysed by 5'/3'-nucleotidase: RPE_2703.

Modules complete in this genome
Pyrimidine ribonucleotide biosynthesis, UMP => UDP/UTP,CDP/CTP (M00052)
Deoxyribonucleotide biosynthesis, ADP/GDP/CDP/UDP => dATP/dGTP/dCTP/dUTP (M00053)
Pyrimidine deoxyribonucleotide biosynthesis, UDP => dTTP (M00938)
